One subsystem of L_lactis_310 (DriesClose/Validation-PaRMMoSaHN), a genome-scale metabolic model of an organism or community that the file does not name: 3 reactions.

- ATP + CoA + Acetate => PPi + H+ + AMP + Acetyl-CoA in the cytosol. Acetate:CoA ligase (AMP-forming) (EC 6.2.1.1), no gene assigned.
- ATP + Acetate => PPi + Acetyl adenylate in the cytosol. ATP:acetate adenylyltransferase (EC 6.2.1.1), no gene assigned.
- CoA + Acetyl adenylate => H+ + AMP + Acetyl-CoA in the cytosol. acetyl adenylate:CoA acetyltransferase (EC 6.2.1.1), no gene assigned.

Subsystem: lupulone and humulone biosynthesis